AGORA2 Escherichia coli p0305293 12: Biotin metabolism
Organism: Escherichia coli p0305293 12
17 reactions and 9 genes.

1. 8-amino-7-oxononanoate synthase, EC 2.3.1.47
   L-alanine + H+ + Pimeloyl-CoA <=> 8-Amino-7-oxononanoate + CO2 + CoA  (cytosol)

2. adenosylmethionine-8-amino-7-oxononanoate transaminase, EC 2.6.1.62
   8-Amino-7-oxononanoate + S-Adenosyl-L-methionine <=> S-Adenosyl-4-methylthio-2-oxobutanoate + 7,8-Diaminononanoate  (cytosol)
   Genes: 1116100.3.1141.peg

3. dethiobiotin synthase, EC 6.3.3.3
   ATP + CO2 + 7,8-Diaminononanoate => ADP + Dethiobiotin + 3 H+ + phosphate  (cytosol)
   Genes: 1116100.3.1145.peg or 1116100.3.2141.peg

4. Biotin synthase, EC 2.8.1.6
   S-Adenosyl-L-methionine + Dethiobiotin + Sulfur => Biotin + 5-Deoxyadenosine + H+ + L-methionine  (cytosol)
   Genes: 1116100.3.1142.peg

5. Biotin sulfoxide reductase, EC 1.-.-.-
   d-biotin d-sulfoxide + H+ + NADH => Biotin + H2O + NAD+  (cytosol)
   Genes: ECP030529312_RS21260

6. Biotin sulfoxide reductase, EC 1.-.-.-
   d-biotin d-sulfoxide + H+ + NADPH => Biotin + H2O + NADP+  (cytosol)
   Genes: ECP030529312_RS21260

7. biotin-carboxyl-carrier-protein:carbon-dioxide ligase (ADP-forming)
   Holocarboxylase (biotin covalent bound to Lys residue of apoC) + ATP + Bicarbonate => ADP + Carboxybiotin-carboxyl-carrier protein + H+ + phosphate  (cytosol)
   Genes: ECP030529312_RS20035 and ECP030529312_RS20040 and ECP030529312_RS20190 and unknown gene

8. Malonyl-CoA methyltransferase BioC, EC 2.1.1.197
   S-Adenosyl-L-methionine + Malonyl-CoA => S-Adenosyl-L-homocysteine + Malonyl-CoA methyl ester  (cytosol)

9. Malonyl-CoA condensation catalyzed by FabH
   H+ + Malonyl-[acyl-carrier protein] + Malonyl-CoA methyl ester => 3-ketoglutaryl-ACP methyl ester + CO2 + CoA  (cytosol)

10. 3-ketoacyl-ACP-reductase (FabG)
   3-ketoglutaryl-ACP methyl ester + H+ + NADPH => 3-hydroxyglutaryl-ACP methyl ester + NADP+  (cytosol)

11. 3-hydroxyacyl-ACP-dehydratase (FabZ)
   3-hydroxyglutaryl-ACP methyl ester => Enoylglutaryl-ACP methyl ester + H2O  (cytosol)

12. Enoyl-ACP-reductase (FabI)
   Enoylglutaryl-ACP methyl ester + H+ + NADPH => Glutaryl-ACP methyl ester + NADP+  (cytosol)

13. Glutaryl-ACP condensation catalyzed by FabB or FabF
   Glutaryl-ACP methyl ester + H+ + Malonyl-[acyl-carrier protein] => 3-ketopimeloyl-ACP methyl ester + acyl carrier protein + CO2  (cytosol)

14. 3-ketoacyl-ACP-reductase (FabG)
   3-ketopimeloyl-ACP methyl ester + H+ + NADPH => 3-hydroxypimeloyl-ACP methyl ester + NADP+  (cytosol)

15. 3-hydroxyacyl-ACP-dehydratase (FabZ)
   3-hydroxypimeloyl-ACP methyl ester => Enoylpimeloyl-ACP methyl ester + H2O  (cytosol)

16. Enoyl-ACP-reductase (FabI)
   Enoylpimeloyl-ACP methyl ester + H+ + NADPH => NADP+ + Pimeloyl-ACP methyl ester  (cytosol)

17. Cleavage of ester from pimeloyl-ACP methyl ester (BioH), EC 3.1.1.85
   H2O + Pimeloyl-ACP methyl ester => H+ + methanol + Pimeloyl-ACP  (cytosol)
   Genes: 1116100.3.4083_4.peg

Genes: 1116100.3.1141.peg, ECP030529312_RS21260, ECP030529312_RS20035, ECP030529312_RS20040, ECP030529312_RS20190, 1116100.3.1142.peg, 1116100.3.1145.peg, 1116100.3.2141.peg, 1116100.3.4083_4.peg